Keratan sulfate degradation in Homo sapiens
Subsystem of blankName (bsc-life/mteapy), a genome-scale metabolic model of Homo sapiens. It holds 76 reactions and 13 genes.

- H2O + keratan sulfate I → 6-deoxy-L-galactose + keratan sulfate I, degradation product 1 in the extracellular. MAR07373 (EC 3.2.1.51), encoded by FUCA2 or FUCA1.
- H2O + keratan sulfate I → 6-deoxy-L-galactose + keratan sulfate I, degradation product 1 in the lysosome. MAR07375 (EC 3.2.1.51), encoded by FUCA2 or FUCA1.
- H2O + keratan sulfate I, degradation product 1 → [protein]-L-asparagine + keratan sulfate I, degradation product 2 in the lysosome. MAR07376 (EC 3.5.1.26), encoded by AGA.
- H2O + keratan sulfate I, degradation product 2 → keratan sulfate I, degradation product 3 + N-acetylglucosamine in the lysosome. MAR07377 (EC 3.2.1.96), encoded by ENGASE.
- H2O + keratan sulfate I, degradation product 3 → keratan sulfate I, degradation product 4 + N-acetylneuraminate in the lysosome. MAR07378 (EC 3.1.6.4, 3.2.1.18, 3.2.1.23, 3.4.16.5), encoded by CTSA and GALNS and GLB1 and NEU1.
- H2O + keratan sulfate I, degradation product 4 → H+ + keratan sulfate I, degradation product 5 + sulfate in the lysosome. MAR07379 (EC 3.1.6.4, 3.2.1.18, 3.2.1.23, 3.4.16.5), encoded by CTSA and GALNS and GLB1 and NEU1.
- 2 H2O + keratan sulfate I, degradation product 5 → 2 galactose + keratan sulfate I, degradation product 6 in the lysosome. MAR07380 (EC 3.1.6.4, 3.2.1.18, 3.2.1.23, 3.4.16.5), encoded by CTSA and GALNS and GLB1 and NEU1.
- H2O + keratan sulfate I, degradation product 6 → H+ + keratan sulfate I, degradation product 7 + sulfate in the lysosome. MAR07381 (EC 3.1.6.14), encoded by GNS.
- 2 H2O + keratan sulfate I, degradation product 7 → keratan sulfate I, degradation product 8 + 2 N-acetylglucosamine in the lysosome. MAR07383 (EC 3.2.1.52), encoded by HEXB or HEXD or HEXA.
- H2O + keratan sulfate I, degradation product 8 → galactose + keratan sulfate I, degradation product 9 in the lysosome. MAR07384 (EC 3.1.6.4, 3.2.1.18, 3.2.1.23, 3.4.16.5), encoded by CTSA and GALNS and GLB1 and NEU1.
- H2O + keratan sulfate I, degradation product 9 → H+ + keratan sulfate I, degradation product 10 + sulfate in the lysosome. MAR07385 (EC 3.1.6.14), encoded by GNS.
- H2O + keratan sulfate I, degradation product 10 → keratan sulfate I, degradation product 11 + N-acetylglucosamine in the lysosome. MAR07386 (EC 3.2.1.52), encoded by HEXB or HEXD or HEXA.
- H2O + keratan sulfate I, degradation product 11 → galactose + keratan sulfate I, degradation product 12 in the lysosome. MAR07388 (EC 3.1.6.4, 3.2.1.18, 3.2.1.23, 3.4.16.5), encoded by CTSA and GALNS and GLB1 and NEU1.
- H2O + keratan sulfate I, degradation product 12 → H+ + keratan sulfate I, degradation product 13 + sulfate in the lysosome. MAR07389 (EC 3.1.6.14), encoded by GNS.
- H2O + keratan sulfate I, degradation product 13 → keratan sulfate I, degradation product 14 + N-acetylglucosamine in the lysosome. MAR07390 (EC 3.2.1.52), encoded by HEXB or HEXD or HEXA.
- H2O + keratan sulfate I, degradation product 14 → galactose + keratan sulfate I, degradation product 15 in the lysosome. MAR07392 (EC 3.1.6.4, 3.2.1.18, 3.2.1.23, 3.4.16.5), encoded by CTSA and GALNS and GLB1 and NEU1.
- H2O + keratan sulfate I, degradation product 15 → H+ + keratan sulfate I, degradation product 16 + sulfate in the lysosome. MAR07393 (EC 3.1.6.14), encoded by GNS.
- H2O + keratan sulfate I, degradation product 16 → keratan sulfate I, degradation product 17 + N-acetylglucosamine in the lysosome. MAR07394 (EC 3.2.1.52), encoded by HEXB or HEXD or HEXA.
- H2O + keratan sulfate I, degradation product 17 → galactose + keratan sulfate I, degradation product 18 in the lysosome. MAR07396 (EC 3.1.6.4, 3.2.1.18, 3.2.1.23, 3.4.16.5), encoded by CTSA and GALNS and GLB1 and NEU1.
- H2O + keratan sulfate I, degradation product 18 → H+ + keratan sulfate I, degradation product 19 + sulfate in the lysosome. MAR07397 (EC 3.1.6.14), encoded by GNS.
- H2O + keratan sulfate I, degradation product 19 → keratan sulfate I, degradation product 20 + N-acetylglucosamine in the lysosome. MAR07399 (EC 3.2.1.52), encoded by HEXB or HEXD or HEXA.
- H2O + keratan sulfate I, degradation product 20 → galactose + keratan sulfate I, degradation product 21 in the lysosome. MAR07400 (EC 3.1.6.4, 3.2.1.18, 3.2.1.23, 3.4.16.5), encoded by CTSA and GALNS and GLB1 and NEU1.
- H2O + keratan sulfate I, degradation product 21 → H+ + keratan sulfate I, degradation product 22 + sulfate in the lysosome. MAR07401 (EC 3.1.6.14), encoded by GNS.
- H2O + keratan sulfate I, degradation product 22 → keratan sulfate I, degradation product 23 + N-acetylglucosamine in the lysosome. MAR07402 (EC 3.2.1.52), encoded by HEXB or HEXD or HEXA.
- H2O + keratan sulfate I, degradation product 23 → galactose + keratan sulfate I, degradation product 24 in the lysosome. MAR07404 (EC 3.1.6.4, 3.2.1.18, 3.2.1.23, 3.4.16.5), encoded by CTSA and GALNS and GLB1 and NEU1.
- H2O + keratan sulfate I, degradation product 24 → H+ + keratan sulfate I, degradation product 25 + sulfate in the lysosome. MAR07405 (EC 3.1.6.14), encoded by GNS.
- H2O + keratan sulfate I, degradation product 25 → keratan sulfate I, degradation product 26 + N-acetylglucosamine in the lysosome. MAR07406 (EC 3.2.1.52), encoded by HEXB or HEXD or HEXA.
- H2O + keratan sulfate I, degradation product 26 → galactose + keratan sulfate I, degradation product 27 in the lysosome. MAR07408 (EC 3.1.6.4, 3.2.1.18, 3.2.1.23, 3.4.16.5), encoded by CTSA and GALNS and GLB1 and NEU1.
- H2O + keratan sulfate I, degradation product 27 → H+ + keratan sulfate I, degradation product 28 + sulfate in the lysosome. MAR07409 (EC 3.1.6.14), encoded by GNS.
- H2O + keratan sulfate I, degradation product 28 → keratan sulfate I, degradation product 29 + N-acetylglucosamine in the lysosome. MAR07410 (EC 3.2.1.52), encoded by HEXB or HEXD or HEXA.
- H2O + keratan sulfate I, degradation product 29 → galactose + keratan sulfate I, degradation product 30 in the lysosome. MAR07412 (EC 3.1.6.4, 3.2.1.18, 3.2.1.23, 3.4.16.5), encoded by CTSA and GALNS and GLB1 and NEU1.
- H2O + keratan sulfate I, degradation product 30 → H+ + keratan sulfate I, degradation product 31 + sulfate in the lysosome. MAR07413 (EC 3.1.6.14), encoded by GNS.
- H2O + keratan sulfate I, degradation product 31 → keratan sulfate I, degradation product 32 + N-acetylglucosamine in the lysosome. MAR07414 (EC 3.2.1.52), encoded by HEXB or HEXD or HEXA.
- H2O + keratan sulfate I, degradation product 32 → galactose + keratan sulfate I, degradation product 33 in the lysosome. MAR07416 (EC 3.1.6.4, 3.2.1.18, 3.2.1.23, 3.4.16.5), encoded by CTSA and GALNS and GLB1 and NEU1.
- H2O + keratan sulfate I, degradation product 33 → H+ + keratan sulfate I, degradation product 34 + sulfate in the lysosome. MAR07417 (EC 3.1.6.14), encoded by GNS.
- H2O + keratan sulfate I, degradation product 34 → keratan sulfate I, degradation product 35 + N-acetylglucosamine in the lysosome. MAR07419 (EC 3.2.1.52), encoded by HEXB or HEXD or HEXA.
- H2O + keratan sulfate I, degradation product 35 → galactose + keratan sulfate I, degradation product 36 in the lysosome. MAR07420 (EC 3.1.6.4, 3.2.1.18, 3.2.1.23, 3.4.16.5), encoded by CTSA and GALNS and GLB1 and NEU1.
- H2O + keratan sulfate I, degradation product 36 → H+ + keratan sulfate I, degradation product 37 + sulfate in the lysosome. MAR07421 (EC 3.1.6.14), encoded by GNS.
- H2O + keratan sulfate I, degradation product 37 → keratan sulfate I, degradation product 38 + N-acetylglucosamine in the lysosome. MAR07422 (EC 3.2.1.52), encoded by HEXB or HEXD or HEXA.
- H2O + keratan sulfate I, degradation product 38 → galactose + keratan sulfate I, degradation product 39 in the lysosome. MAR07424 (EC 3.1.6.4, 3.2.1.18, 3.2.1.23, 3.4.16.5), encoded by CTSA and GALNS and GLB1 and NEU1.
- H2O + keratan sulfate I, degradation product 39 → keratan sulfate I, degradation product 40 + N-acetylglucosamine in the lysosome. MAR07425 (EC 3.2.1.52), encoded by HEXB or HEXD or HEXA.
- H2O + keratan sulfate I, degradation product 40 → galactose + keratan sulfate I, degradation product 41 in the lysosome. MAR07426 (EC 3.1.6.4, 3.2.1.18, 3.2.1.23, 3.4.16.5), encoded by CTSA and GALNS and GLB1 and NEU1.
- H2O + keratan sulfate I, degradation product 41 → (alpha-D-mannosyl)2-beta-D-mannosyl-N-acetylglucosamine + N-acetylglucosamine in the lysosome. MAR07427 (EC 3.2.1.52), encoded by HEXB or HEXD or HEXA.
- 2 H2O + keratan sulfate I, degradation product 36 → H+ + keratan sulfate I, degradation product 38 + N-acetylglucosamine + sulfate in the lysosome. MAR07423 (EC 3.2.1.52), encoded by HEXB or HEXD or HEXA.
- 2 H2O + keratan sulfate I, degradation product 33 → H+ + keratan sulfate I, degradation product 35 + N-acetylglucosamine + sulfate in the lysosome. MAR07418 (EC 3.2.1.52), encoded by HEXB or HEXD or HEXA.
- 2 H2O + keratan sulfate I, degradation product 30 → H+ + keratan sulfate I, degradation product 32 + N-acetylglucosamine + sulfate in the lysosome. MAR07415 (EC 3.2.1.52), encoded by HEXB or HEXD or HEXA.
- 2 H2O + keratan sulfate I, degradation product 27 → H+ + keratan sulfate I, degradation product 29 + N-acetylglucosamine + sulfate in the lysosome. MAR07411 (EC 3.2.1.52), encoded by HEXB or HEXD or HEXA.
- 2 H2O + keratan sulfate I, degradation product 24 → H+ + keratan sulfate I, degradation product 26 + N-acetylglucosamine + sulfate in the lysosome. MAR07407 (EC 3.2.1.52), encoded by HEXB or HEXD or HEXA.
- 2 H2O + keratan sulfate I, degradation product 21 → H+ + keratan sulfate I, degradation product 23 + N-acetylglucosamine + sulfate in the lysosome. MAR07403 (EC 3.2.1.52), encoded by HEXB or HEXD or HEXA.
- 2 H2O + keratan sulfate I, degradation product 18 → H+ + keratan sulfate I, degradation product 20 + N-acetylglucosamine + sulfate in the lysosome. MAR07398 (EC 3.2.1.52), encoded by HEXB or HEXD or HEXA.
- 2 H2O + keratan sulfate I, degradation product 15 → H+ + keratan sulfate I, degradation product 17 + N-acetylglucosamine + sulfate in the lysosome. MAR07395 (EC 3.2.1.52), encoded by HEXB or HEXD or HEXA.
- 2 H2O + keratan sulfate I, degradation product 12 → H+ + keratan sulfate I, degradation product 14 + N-acetylglucosamine + sulfate in the lysosome. MAR07391 (EC 3.2.1.52), encoded by HEXB or HEXD or HEXA.
- 2 H2O + keratan sulfate I, degradation product 9 → H+ + keratan sulfate I, degradation product 11 + N-acetylglucosamine + sulfate in the lysosome. MAR07387 (EC 3.2.1.52), encoded by HEXB or HEXD or HEXA.
- 3 H2O + keratan sulfate I, degradation product 6 → H+ + keratan sulfate I, degradation product 8 + 2 N-acetylglucosamine + sulfate in the lysosome. MAR07382 (EC 3.2.1.52), encoded by HEXB or HEXD or HEXA.
- H2O + keratan sulfate II (core 2-linked) → keratan sulfate II (core 2-linked), degradation product 1 + N-acetylneuraminate in the lysosome. MAR07455 (EC 3.1.6.4, 3.2.1.18, 3.2.1.23, 3.4.16.5), encoded by CTSA and GALNS and GLB1 and NEU1.
- H2O + keratan sulfate II (core 2-linked), degradation product 1 → H+ + keratan sulfate II (core 2-linked), degradation product 2 + sulfate in the lysosome. MAR07456 (EC 3.1.6.4, 3.2.1.18, 3.2.1.23, 3.4.16.5), encoded by CTSA and GALNS and GLB1 and NEU1.
- 2 H2O + keratan sulfate II (core 2-linked), degradation product 2 → 2 galactose + keratan sulfate II (core 2-linked), degradation product 3 in the lysosome. MAR07457 (EC 3.1.6.4, 3.2.1.18, 3.2.1.23, 3.4.16.5), encoded by CTSA and GALNS and GLB1 and NEU1.
- H2O + keratan sulfate II (core 2-linked), degradation product 3 → H+ + keratan sulfate II (core 2-linked), degradation product 4 + sulfate in the lysosome. MAR07458 (EC 3.1.6.14), encoded by GNS.
- H2O + keratan sulfate II (core 2-linked), degradation product 4 → keratan sulfate II (core 2-linked), degradation product 5 + N-acetylglucosamine in the lysosome. MAR07460 (EC 3.2.1.52), encoded by HEXB or HEXD or HEXA.
- H2O + keratan sulfate II (core 2-linked), degradation product 5 → galactose + keratan sulfate II (core 2-linked), degradation product 6 in the lysosome. MAR07461 (EC 3.1.6.4, 3.2.1.18, 3.2.1.23, 3.4.16.5), encoded by CTSA and GALNS and GLB1 and NEU1.
- 2 H2O + keratan sulfate II (core 2-linked), degradation product 6 → H+ + keratan sulfate II (core 2-linked), degradation product 8 + N-acetylglucosamine + sulfate in the lysosome. MAR07462 (EC 3.2.1.52), encoded by HEXB or HEXD or HEXA.
- H2O + keratan sulfate II (core 2-linked), degradation product 8 → galactose + keratan sulfate II (core 2-linked), degradation product 9 in the lysosome. MAR07465 (EC 3.1.6.4, 3.2.1.18, 3.2.1.23, 3.4.16.5), encoded by CTSA and GALNS and GLB1 and NEU1.
- H2O + keratan sulfate II (core 2-linked), degradation product 9 → F1alpha + N-acetylglucosamine in the lysosome. MAR07466 (EC 3.2.1.52), encoded by HEXB or HEXD or HEXA.
- F1alpha + H2O → core 6 + galactose in the lysosome. MAR07467 (EC 3.1.6.4, 3.2.1.18, 3.2.1.23, 3.4.16.5), encoded by CTSA and GALNS and GLB1 and NEU1.
- core 6 + H2O → N-acetylglucosamine + Tn-antigen in the lysosome. MAR07468, no gene assigned.
- H+ + Tn-antigen + UDP → [protein]-L-serine + UDP-N-acetyl-D-galactosamine in the lysosome. MAR07469 (EC 3.2.1.49), encoded by NAGA.
- H+ + Tn-antigen + UDP → UDP-N-acetyl-D-galactosamine + Protein-Linked Serine Or Threonine Residue (O-Glycosylation Site) in the lysosome. N-Acetylgalactosaminidase, Alpha- (EC 3.2.1.49), encoded by NAGA. PMID 2174888, 2551294.
- H2O + keratan sulfate II (core 2-linked), degradation product 6 → H+ + keratan sulfate II (core 2-linked), degradation product 7 + sulfate in the lysosome. MAR07463 (EC 3.1.6.14), encoded by GNS.
- H2O + keratan sulfate II (core 2-linked), degradation product 7 → keratan sulfate II (core 2-linked), degradation product 8 + N-acetylglucosamine in the lysosome. MAR07464 (EC 3.2.1.52), encoded by HEXB or HEXD or HEXA.
- 2 H2O + keratan sulfate II (core 2-linked), degradation product 3 → H+ + keratan sulfate II (core 2-linked), degradation product 5 + N-acetylglucosamine + sulfate in the lysosome. MAR07459 (EC 3.2.1.52), encoded by HEXB or HEXD or HEXA.
- H2O + keratan sulfate II (core 4-linked) → keratan sulfate II (core 4-linked), degradation product 1 + N-acetylneuraminate in the lysosome. MAR07484 (EC 3.1.6.4, 3.2.1.18, 3.2.1.23, 3.4.16.5), encoded by CTSA and GALNS and GLB1 and NEU1.
- H2O + keratan sulfate II (core 4-linked), degradation product 1 → H+ + keratan sulfate II (core 4-linked), degradation product 2 + sulfate in the lysosome. MAR07485 (EC 3.1.6.4, 3.2.1.18, 3.2.1.23, 3.4.16.5), encoded by CTSA and GALNS and GLB1 and NEU1.
- 2 H2O + keratan sulfate II (core 4-linked), degradation product 2 → 2 galactose + keratan sulfate II (core 4-linked), degradation product 3 in the lysosome. MAR07486 (EC 3.1.6.4, 3.2.1.18, 3.2.1.23, 3.4.16.5), encoded by CTSA and GALNS and GLB1 and NEU1.
- H2O + keratan sulfate II (core 4-linked), degradation product 3 → H+ + keratan sulfate II (core 4-linked), degradation product 4 + sulfate in the lysosome. MAR07487 (EC 3.1.6.14), encoded by GNS.
- 2 H2O + keratan sulfate II (core 4-linked), degradation product 4 → keratan sulfate II (core 2-linked), degradation product 5 + 2 N-acetylglucosamine in the lysosome. MAR07489 (EC 3.2.1.52), encoded by HEXB or HEXD or HEXA.
- 3 H2O + keratan sulfate II (core 4-linked), degradation product 3 → H+ + keratan sulfate II (core 2-linked), degradation product 5 + 2 N-acetylglucosamine + sulfate in the lysosome. MAR07488 (EC 3.2.1.52), encoded by HEXB or HEXD or HEXA.